Model Exported from COBRA Toolbox (hongzhonglu/yeast_GEM_multi_omics_analysis): Transport [c, e]
Organism: Saccharomyces cerevisiae S288C
204 reactions and 84 genes.

- ATP + H2O => ADP + H+ + phosphate in the cytoplasm. ATPase, cytosolic, encoded by (PMP1 and PMP2 and PMA1) or (PMP1 and PMP2 and PMA2) or YND1.
- (R,R)-2,3-butanediol (s_0035) <=> (R,R)-2,3-butanediol (s_0036) in the cytoplasm. (R,R)-butanediol transport, no gene assigned.
- 2-methylbutyl acetate (s_0172) => 2-methylbutyl acetate (s_0173) in the cytoplasm. 2-methylbutyl transport, no gene assigned.
- 5-formyltetrahydrofolic acid (s_0320) <=> 5-formyltetrahydrofolic acid (s_0319) in the cytoplasm. 5-formyltetrahydrofolic acid transport, no gene assigned.
- ethyl acetate (s_0685) => ethyl acetate (s_0686) in the cytoplasm. acetic ester transport, no gene assigned.
- adenine (s_0384) + H+ (s_0796) => adenine (s_0383) + H+ (s_0794) in the cytoplasm. adenine transport, encoded by FCY2 or FCY21 or FCY22.
- adenosine (s_0387) + H+ (s_0796) => adenosine (s_0386) + H+ (s_0794) in the cytoplasm. adenosine transport, encoded by FUN26.
- allantoate (s_0406) => allantoate (s_0405) in the cytoplasm. allantoate uniport, encoded by DAL5.
- ammonium (s_0420) <=> ammonium (s_0419) in the cytoplasm. ammonia transport, encoded by ATO3 or MEP1 or MEP2 or MEP3.
- cytidine (s_0544) + H+ (s_0796) => cytidine (s_0543) + H+ (s_0794) in the cytoplasm. cytidine transport, encoded by FUN26.
- cytosine (s_0546) + H+ (s_0796) => cytosine (s_0545) + H+ (s_0794) in the cytoplasm. cytosine transport, encoded by FCY2 or FCY21 or FCY22 or TPN1.
- D-fructose (s_0554) => D-fructose (s_0553) in the cytoplasm. D-fructose transport, encoded by HXT15 or HXT7 or HXT6 or HXT3 or HXT13 or HXT10 or HXT4 or HXT1 or HXT5 or HXT8 or HXT9 or HXT16 or HXT2 or HXT17 or HXT11. equation curated (Issue #332)
- D-mannose (s_0572) + H+ (s_0796) => D-mannose (s_0571) + H+ (s_0794) in the cytoplasm. D-mannose transport, encoded by HXT15 or HXT7 or HXT1 or HXT6 or HXT3 or HXT13 or HXT10 or HXT5 or HXT8 or HXT9 or HXT16 or HXT17 or HXT11.
- folate (s_0720) <=> folate (s_0719) in the cytoplasm. folic acid transport, no gene assigned.
- D-glucose (s_0565) => D-glucose (s_0563) in the cytoplasm. glucose transport, encoded by HXT15 or MPH2 or HXT7 or HXT6 or HXT3 or STL1 or HXT13 or HXT10 or HXT4 or HXT1 or HXT5 or HXT8 or HXT9 or HXT16 or MPH3 or GAL2 or HXT2 or HXT17 or HXT11 or CIN10.
- glycerol (s_0765) => glycerol (s_0766) in the cytoplasm. glycerol transport via channel, encoded by AQY3 or FPS1.
- H+ (s_0796) + L-glycine (s_1004) <=> H+ (s_0794) + L-glycine (s_1003) in the cytoplasm. glycine transport, encoded by AGP1 or GAP1 or TAT2 or PUT4 or DIP5.
- guanine (s_0788) + H+ (s_0796) <=> guanine (s_0787) + H+ (s_0794) in the cytoplasm. guanine transport, encoded by FCY2 or FCY21 or FCY22.
- iron(2+) (s_0925) => iron(2+) (s_0924) in the cytoplasm. iron (II) transport, encoded by FET4 or FET3.
- isoamyl acetate (s_0927) => isoamyl acetate (s_0928) in the cytoplasm. isoamyl acetate transport, no gene assigned.
- isobutyl acetate (s_0935) => isobutyl acetate (s_0936) in the cytoplasm. isobutyl acetate transport, no gene assigned.
- H+ (s_0796) + L-alanine (s_0956) <=> H+ (s_0794) + L-alanine (s_0955) in the cytoplasm. L-alanine transport, encoded by AGP1 or GAP1 or PUT4 or DIP5.
- H+ (s_0796) + L-asparagine (s_0970) <=> H+ (s_0794) + L-asparagine (s_0969) in the cytoplasm. L-asparagine transport, encoded by AGP1 or GNP1 or GAP1 or DIP5.
- H+ (s_0796) + L-aspartate (s_0974) <=> H+ (s_0794) + L-aspartate (s_0973) in the cytoplasm. L-aspartate transport, encoded by AGP3 or GAP1 or DIP5.
- (R)-carnitine (s_0022) <=> (R)-carnitine (s_0021) in the cytoplasm. L-carnitine transport, encoded by AGP2.
- H+ (s_0796) + L-cysteine (s_0982) <=> H+ (s_0794) + L-cysteine (s_0981) in the cytoplasm. L-cystine transport, encoded by BAP2 or TAT1 or AGP1 or BAP3 or GNP1 or GAP1 or TAT2.
- H+ (s_0796) + L-glutamate (s_0992) <=> H+ (s_0794) + L-glutamate (s_0991) in the cytoplasm. L-glutamate transport, encoded by AGP1 or AGP3 or GAP1 or DIP5.
- H+ (s_0796) + L-glutamine (s_1000) <=> H+ (s_0794) + L-glutamine (s_0999) in the cytoplasm. L-glutamine transport, encoded by AGP1 or GNP1 or GAP1 or DIP5.
- H+ (s_0796) + L-histidine (s_1007) <=> H+ (s_0794) + L-histidine (s_1006) in the cytoplasm. L-histidine transport, encoded by TAT1 or HIP1 or GAP1.
- H+ (s_0796) + L-isoleucine (s_1017) <=> H+ (s_0794) + L-isoleucine (s_1016) in the cytoplasm. L-isoleucine transport, encoded by BAP2 or TAT1 or AGP1 or BAP3 or GAP1.
- H+ (s_0796) + L-leucine (s_1022) <=> H+ (s_0794) + L-leucine (s_1021) in the cytoplasm. L-leucine transport, encoded by BAP2 or TAT1 or AGP1 or BAP3 or GNP1 or GAP1.
- H+ (s_0796) + L-lysine (s_1026) <=> H+ (s_0794) + L-lysine (s_1025) in the cytoplasm. L-lysine transport, encoded by GAP1 or LYP1.
- H+ (s_0796) + L-methionine (s_1030) <=> H+ (s_0794) + L-methionine (s_1029) in the cytoplasm. L-methionine transport, encoded by BAP2 or AGP1 or BAP3 or GNP1 or MUP1 or MUP3 or GAP1.
- H+ (s_0796) + L-phenylalanine (s_1033) <=> H+ (s_0794) + L-phenylalanine (s_1032) in the cytoplasm. L-phenylalanine transport, encoded by BAP2 or AGP1 or BAP3 or GAP1 or TAT2.
- H+ (s_0796) + L-serine (s_1041) <=> H+ (s_0794) + L-serine (s_1039) in the cytoplasm. L-serine transport, encoded by AGP1 or GNP1 or AGP3 or GAP1 or DIP5 or TMS1.
- H+ (s_0796) + L-threonine (s_1046) <=> H+ (s_0794) + L-threonine (s_1045) in the cytoplasm. L-threonine transport, encoded by AGP1 or GNP1 or GAP1.
- H+ (s_0796) + L-tryptophan (s_1049) <=> H+ (s_0794) + L-tryptophan (s_1048) in the cytoplasm. L-tryptophan transport, encoded by BAP2 or TAT1 or BAP3 or GAP1 or TAT2.
- H+ (s_0796) + L-tyrosine (s_1052) <=> H+ (s_0794) + L-tyrosine (s_1051) in the cytoplasm. L-tyrosine transport, encoded by BAP2 or TAT1 or AGP1 or BAP3 or GAP1 or TAT2.
- H+ (s_0796) + L-valine (s_1057) <=> H+ (s_0794) + L-valine (s_1056) in the cytoplasm. L-valine transport, encoded by BAP2 or TAT1 or AGP1 or BAP3 or GAP1.
- (R)-pantothenate (s_0032) + H+ (s_0796) <=> (R)-pantothenate (s_0031) + H+ (s_0794) in the cytoplasm. pantothenate transport, encoded by FEN2.
- phenethyl acetate (s_1316) => phenethyl acetate (s_1317) in the cytoplasm. phenethyl acetate transport, no gene assigned.
- H+ (s_0796) + phosphate (s_1324) <=> H+ (s_0794) + phosphate (s_1322) in the cytoplasm. phosphate transport, encoded by PHO89 or PHO87 or PHO90 or PHO84 or PHO91.
- H+ (s_0796) + potassium (s_1374) <=> H+ (s_0794) + potassium (s_1373) in the cytoplasm. potassium transport, encoded by NHX1 or TRK1.
- H+ (s_0794) + putrescine (s_1390) <=> H+ (s_0796) + putrescine (s_1389) in the cytoplasm. putrescine transport, encoded by TPO1 or TPO4.
- H+ (s_0796) + S-methyl-L-methionine (s_1425) => H+ (s_0794) + S-methyl-L-methionine (s_1424) in the cytoplasm. S-methylmethionine permease, encoded by MMP1.
- H+ (s_0796) + sodium (s_1437) <=> H+ (s_0794) + sodium (s_1438) in the cytoplasm. sodium proton antiporter, encoded by NHX1 or NHA1.
- H+ (s_0794) + spermidine (s_1440) <=> H+ (s_0796) + spermidine (s_1439) in the cytoplasm. spermidine transport, encoded by AGP2 or DUR3 or GAP1 or TPO1 or TPO4 or SAM3.
- H+ (s_0794) + spermine (s_1443) <=> H+ (s_0796) + spermine (s_1442) in the cytoplasm. spermine transport, encoded by TPO2 or TPO1 or TPO4 or TPO3.
- sulphate (s_1468) => sulphate (s_1467) in the cytoplasm. sulfate uniport, encoded by SUL1 or SUL2.
- taurine (s_1471) <=> taurine (s_1472) in the cytoplasm. taurine transport, no gene assigned.
- H+ (s_0796) + thiamine (s_1490) => H+ (s_0794) + thiamine (s_1489) in the cytoplasm. thiamine transport, encoded by THI7 or NRT1 or THI72. MetaNetX ID curated (PR #220)
- H2O (s_0805) <=> H2O (s_0803) in the cytoplasm. water diffusion, encoded by AQY2 or AQY1.
- 2-isopropylmalate (s_0162) <=> 2-isopropylmalate (s_0163) in the cytoplasm. 2-isopropylmalate transport, no gene assigned.
- 2-methylbutanol (s_0169) <=> 2-methylbutanol (s_0170) in the cytoplasm. 2-methyl-1-butanol transport, no gene assigned.
- 2-methylbutanal (s_0166) <=> 2-methylbutanal (s_0167) in the cytoplasm. 2-methylbutanal transport, no gene assigned.
- isobutyraldehyde (s_0937) <=> isobutyraldehyde (s_0938) in the cytoplasm. 2-methylpropanal transport, no gene assigned.
- 2-phenylethanol (s_0186) <=> 2-phenylethanol (s_0185) in the cytoplasm. 2-phenylethanol transport, no gene assigned.
- (S)-3-methyl-2-oxopentanoate (s_0058) <=> (S)-3-methyl-2-oxopentanoate (s_0056) in the cytoplasm. 3-methyl-oxopentanoate trasport, no gene assigned.
- 3-methylbutanal (s_0234) <=> 3-methylbutanal (s_0235) in the cytoplasm. 3-methylbutanal transport, no gene assigned. MetaNetX ID curated (PR #220)
- 4-aminobenzoate (s_0271) <=> 4-aminobenzoate (s_0272) in the cytoplasm. 4-aminobenzoate transport, no gene assigned.
- 7,8-diaminononanoate (s_0342) <=> 7,8-diaminononanoate (s_0341) in the cytoplasm. 7,8-diaminononanoate transport, no gene assigned.
- acetaldehyde (s_0360) <=> acetaldehyde (s_0359) in the cytoplasm. acetaldehyde transport, no gene assigned.
- citrate (s_0523) <=> citrate (s_0522) in the cytoplasm. citrate transport, no gene assigned.
- CO2 (s_0456) <=> CO2 (s_0458) in the cytoplasm. CO2 transport, no gene assigned.
- alpha-D-glucosamine 6-phosphate (s_0413) <=> alpha-D-glucosamine 6-phosphate (s_0412) in the cytoplasm. D-glucosamine 6-phosphate uniport, no gene assigned.
- 2'-deoxyadenosine (s_0133) => 2'-deoxyadenosine (s_0132) in the cytoplasm. deoxyadenosine transport, no gene assigned.
- deoxycytidine (s_0611) => deoxycytidine (s_0610) in the cytoplasm. deoxycytidine transport, no gene assigned.
- 2'-deoxyguanosine (s_0135) => 2'-deoxyguanosine (s_0134) in the cytoplasm. deoxyguanosine transport, no gene assigned.
- 2'-deoxyinosine (s_0137) => 2'-deoxyinosine (s_0136) in the cytoplasm. deoxyinosine transport, no gene assigned.
- dTTP (s_0651) <=> dTTP (s_0650) in the cytoplasm. dTTP uniport, no gene assigned.
- ethanol (s_0680) <=> ethanol (s_0681) in the cytoplasm. ethanol transport, no gene assigned.
- myristate (s_1163) <=> myristate (s_1161) in the cytoplasm. myristate (n-C14:0) transport, no gene assigned.
- fumarate (s_0726) <=> fumarate (s_0725) in the cytoplasm. formate transport, no gene assigned.
- glycolaldehyde (s_0776) <=> glycolaldehyde (s_0775) in the cytoplasm. glycoaldehyde transport, no gene assigned.
- guanosine (s_0791) => guanosine (s_0790) in the cytoplasm. guanosine transport, no gene assigned.
- H+ (s_0796) => H+ (s_0794) in the cytoplasm. H+ diffusion, no gene assigned.
- hypoxanthine (s_0844) <=> hypoxanthine (s_0843) in the cytoplasm. hypoxanthine transport, no gene assigned.
- indol-3-ylacetaldehyde (s_0850) <=> indol-3-ylacetaldehyde (s_0851) in the cytoplasm. indole-3-acetaldehyde transport, no gene assigned.
- inosine (s_0857) => inosine (s_0856) in the cytoplasm. inosine transport, no gene assigned.
- isoamylol (s_0929) <=> isoamylol (s_0930) in the cytoplasm. isoamyl alcohol transport, no gene assigned.
- isobutanol (s_0932) <=> isobutanol (s_0933) in the cytoplasm. isobutyl alcohol transport, no gene assigned.
- L-arabinitol (s_0962) <=> L-arabinitol (s_0961) in the cytoplasm. L-arabinitol transport, no gene assigned.
- L-homoserine (s_1015) <=> L-homoserine (s_1014) in the cytoplasm. L-homoserine transport, no gene assigned.
- (S)-malate (s_0067) <=> (S)-malate (s_0066) in the cytoplasm. L-malate transport, no gene assigned.
- (S)-malate (s_0067) + 2-oxoglutarate (s_0180) <=> (S)-malate (s_0066) + 2-oxoglutarate (s_0181) in the cytoplasm. alpha-ketoglutarate/malate transporter, no gene assigned.
- 2-oxoglutarate (s_0181) <=> 2-oxoglutarate (s_0180) in the cytoplasm. 2-oxoglutarate transport, no gene assigned.
- L-sorbose (s_1044) <=> L-sorbose (s_1043) in the cytoplasm. L-sorbose transport, encoded by HXT15 or HXT7 or HXT6 or HXT3 or HXT13 or HXT10 or HXT4 or HXT5 or HXT8 or HXT9 or HXT16 or HXT17 or HXT11.
- NMN (s_1225) => NMN (s_1224) in the cytoplasm. NMN transport, no gene assigned.
- oxygen (s_1277) <=> oxygen (s_1275) in the cytoplasm. O2 transport, no gene assigned.
- oxaloacetate (s_1271) <=> oxaloacetate (s_1272) in the cytoplasm. oxaloacetate transport, no gene assigned.
- adenosine 3',5'-bismonophosphate (s_0391) <=> adenosine 3',5'-bismonophosphate (s_0390) in the cytoplasm. PAP uniport, no gene assigned.
- phenylacetaldehyde (s_1318) <=> phenylacetaldehyde (s_1319) in the cytoplasm. phenylacetaldehyde transport, no gene assigned.
- succinate (s_1459) <=> succinate (s_1458) in the cytoplasm. succinate transport, no gene assigned.
- thymidine (s_1494) <=> thymidine (s_1493) in the cytoplasm. thymidine transport, no gene assigned.
- tryptophol (s_1529) <=> tryptophol (s_1530) in the cytoplasm. tryptophol transport, no gene assigned.
- 9H-xanthine (s_0358) <=> 9H-xanthine (s_0357) in the cytoplasm. xanthine transport, no gene assigned.
- xanthosine (s_1564) => xanthosine (s_1563) in the cytoplasm. xanthosine transport, no gene assigned.
- xylitol (s_1567) <=> xylitol (s_1566) in the cytoplasm. xylitol transport, encoded by HXT15 or FPS1.
- 14-demethyllanosterol (s_2766) <=> 14-demethyllanosterol (s_0122) in the cytoplasm. 14-demethyllanosterol transport, no gene assigned.
- ergosta-5,7,22,24(28)-tetraen-3beta-ol (s_2768) <=> ergosta-5,7,22,24(28)-tetraen-3beta-ol (s_0662) in the cytoplasm. ergosta-5,7,22,24(28)-tetraen-3beta-ol transport, no gene assigned.
- octanoate (s_1250) <=> octanoate (s_1248) in the cytoplasm. octanoate (n-C8:0) transport, no gene assigned.
- decanoate (s_0597) <=> decanoate (s_0595) in the cytoplasm. decanoate (n-C10:0) transport, no gene assigned.
- glycerol 2-phosphate(2-) (s_4063) <=> glycerol 2-phosphate(2-) (s_4062) in the cytoplasm. glycerol 2-phosphate(2-) transport, no gene assigned.
- H+ (s_0796) + O-phospho-L-threonine (s_4065) <=> H+ (s_0794) + O-phospho-L-threonine (s_4064) in the cytoplasm. L-Threonine phosphate transport in via proton symport, no gene assigned.
- H+ (s_0796) + guanosine 2'-monophosphate (s_4067) <=> H+ (s_0794) + guanosine 2'-monophosphate (s_4066) in the cytoplasm. Guanosine transport via proton symport, no gene assigned. added after the Biolog update (PR #149); guanosine 2'-monophosphate_P Source
- H+ (s_0796) + 3'-GMP (s_4069) <=> H+ (s_0794) + 3'-GMP (s_4068) in the cytoplasm. Guanosine transport via proton symport(for 3'-GMP), no gene assigned. added after the Biolog update (PR #149); 3'-GMP_P Source
- H+ (s_0796) + 2-phosphoglycolate (s_4070) <=> H+ (s_0794) + 2-phosphoglycolate (s_4071) in the cytoplasm. 2-Phosphoglycolate transport in/out via proton symport, no gene assigned.
- cysteamine S-phosphate (s_4075) <=> cysteamine S-phosphate (s_4072) in the cytoplasm. cysteamine S-phosphate transport via proton symport, no gene assigned. added after the Biolog update (PR #149); cysteamine S-phosphate_P Source
- H+ (s_0796) + 2-aminobutanoate (s_4080) <=> H+ (s_0794) + 2-aminobutanoate (s_4079) in the cytoplasm. 2-aminobutyrate transport, no gene assigned. added after the Biolog update (PR #149); 2-aminobutanoate_N Source
- H+ (s_0796) + uridine 2'-phosphate (s_4082) <=> H+ (s_0794) + uridine 2'-phosphate (s_4081) in the cytoplasm. Uridine 2'-phosphate transport in via proton symport, no gene assigned.
- H+ (s_0796) + 3'-UMP (s_4084) <=> H+ (s_0794) + 3'-UMP (s_4083) in the cytoplasm. 3'-UMP transport in via proton symport, no gene assigned.
- H+ (s_0796) + Gly-Met (s_4085) <=> H+ (s_0794) + Gly-Met (s_4086) in the cytoplasm. Gly-Met transport via proton symport, encoded by DAL5 or PTR2.
- H+ (s_0796) + N-phosphocreatine (s_4090) <=> H+ (s_0794) + N-phosphocreatine (s_4088) in the cytoplasm. N-phosphocreatine transport, no gene assigned. added after the Biolog update (PR #149); N-phosphocreatine_P Source
- H+ (s_0796) + creatinine (s_4091) <=> H+ (s_0794) + creatinine (s_4089) in the cytoplasm. creatinine transport, no gene assigned. added after the Biolog update (PR #149); N-phosphocreatine_P Source
- H+ (s_0796) + N(omega)-phospho-L-arginine (s_4093) <=> H+ (s_0794) + N(omega)-phospho-L-arginine (s_4092) in the cytoplasm. L-arginine phosphate transport in/out via proton symport, no gene assigned.
- H+ (s_0796) + triphosphate (s_4099) <=> H+ (s_0794) + triphosphate (s_4098) in the cytoplasm. Tripolyphosphate transport in via proton symport, no gene assigned.
- H+ (s_0796) + cytidine 2'-phosphate (s_4101) <=> H+ (s_0794) + cytidine 2'-phosphate (s_4100) in the cytoplasm. Cytidine- 2'- Monophosphate transport in via proton symport, no gene assigned.
- H+ (s_0796) + 2',3'-cyclic UMP (s_4103) <=> H+ (s_0794) + 2',3'-cyclic UMP (s_4102) in the cytoplasm. 2',3'-Cyclic UMP transport in via proton symport, no gene assigned.
- H+ (s_0796) + 3-sulfino-L-alanine (s_4105) <=> H+ (s_0794) + 3-sulfino-L-alanine (s_4104) in the cytoplasm. 3-Sulfino-L-alanine transport via proton antiport, no gene assigned.
- 3'-AMP (s_4107) <=> 3'-AMP (s_4106) in the cytoplasm. 3AMP transport via diffusion (extracellular to periplasm), no gene assigned.
- H+ (s_0796) + 6-O-alpha-D-glucopyranosyl-D-fructofuranose (s_4109) <=> H+ (s_0794) + 6-O-alpha-D-glucopyranosyl-D-fructofuranose (s_4108) in the cytoplasm. Palatinose transport in via proton symport, no gene assigned.
- H+ (s_0796) + N-acetyl-L-cysteine (s_4111) <=> H+ (s_0794) + N-acetyl-L-cysteine (s_4110) in the cytoplasm. Acetylcysteine transport via proton symport, no gene assigned.
- tetrathionate (s_4114) <=> tetrathionate (s_4112) in the cytoplasm. etrathionate transport via diffusion, no gene assigned.
- H+ (s_0796) + 5-dehydro-D-gluconate (s_4118) <=> H+ (s_0794) + 5-dehydro-D-gluconate (s_4117) in the cytoplasm. 5-Dehydro-D-gluconate transport via proton symport, no gene assigned.
- H+ (s_0796) + Ala-Asp (s_4119) <=> H+ (s_0794) + Ala-Asp (s_4120) in the cytoplasm. ala-L-asp-L transport via proton symport, encoded by DAL5 or PTR2.
- H+ (s_0796) + 2',3'-cyclic CMP (s_4127) <=> H+ (s_0794) + 2',3'-cyclic CMP (s_4126) in the cytoplasm. 2',3'-Cyclic CMP transport in via proton symport, no gene assigned.
- methanol (s_4123) => methanol (s_4124) in the cytoplasm. Methanol diffusion, no gene assigned.
- H+ (s_0796) + methyl alpha-D-glucopyranoside (s_4125) <=> H+ (s_0794) + methyl alpha-D-glucopyranoside (s_4122) in the cytoplasm. alpha-Methyl-D-glucoside transport via proton symport, no gene assigned.
- D-tagatose (s_4130) <=> D-tagatose (s_4128) in the cytoplasm. D-tagatose uptake via diffusion, encoded by HXT15 or HXT7 or HXT6 or HXT3 or HXT13 or HXT10 or HXT4 or HXT1 or HXT5 or HXT8 or HXT9 or HXT16 or HXT2 or HXT17 or HXT11. added after the Biolog update (PR #149); D-tagatose_C Source
- H+ (s_0796) + Ala-Gln (s_4034) <=> H+ (s_0794) + Ala-Gln (s_4035) in the cytoplasm. Ala-Gln transport via proton symport, encoded by DAL5 or PTR2.
- H+ (s_0796) + Ala-Thr (s_4040) <=> H+ (s_0794) + Ala-Thr (s_4041) in the cytoplasm. Ala-Thr transport via proton symport (extracellular to cytosol), encoded by DAL5 or PTR2. added after the Biolog update (PR #149); Ala-Thr_N Source
- H+ (s_0796) + Gly-Asn (s_4053) <=> H+ (s_0794) + Gly-Asn (s_4054) in the cytoplasm. Gly-Asn transport via proton symport (extracellular to cytosol), encoded by DAL5 or PTR2. added after the Biolog update (PR #149); Gly-Asn_N Source
- glycerol 1-phosphate (s_4049) <=> glycerol 1-phosphate (s_4048) in the cytoplasm. glycerol 1-phosphate transport, no gene assigned. added after the Biolog update (PR #149); glycerol 1-phosphate_P Source
- H+ (s_0796) + O-phosphonatooxy-D-serine(2-) (s_4078) <=> H+ (s_0794) + O-phosphonatooxy-D-serine(2-) (s_4077) in the cytoplasm. D-O-Phosphoserine transport in/out via proton symport, no gene assigned.
- H+ (s_0796) + Ala-Glu (s_4037) <=> H+ (s_0794) + Ala-Glu (s_4038) in the cytoplasm. L-alanyl-L-glutamate transport in via proton symport, encoded by DAL5 or PTR2.
- H+ (s_0796) + L-cysteate (s_4139) <=> H+ (s_0794) + L-cysteate (s_4138) in the cytoplasm. L-Cysteate transport via proton symport, no gene assigned.
- H+ (s_0796) + 2-hydroxyethane-1-sulfonate (s_4116) <=> H+ (s_0794) + 2-hydroxyethane-1-sulfonate (s_4115) in the cytoplasm. 2-Hydroxyethanesulfonate transport via proton symport, no gene assigned.
- H+ (s_0796) + 3-oxalomalate(3-) (s_4137) <=> H+ (s_0794) + 3-oxalomalate(3-) (s_4136) in the cytoplasm. 3-Oxalomalate transport via proton symport, no gene assigned.
- H+ (s_0796) + Gly-Gln (s_4056) <=> H+ (s_0794) + Gly-Gln (s_4057) in the cytoplasm. Gly-Gln transport via proton symport, encoded by DAL5 or PTR2.
- H+ (s_0796) + N(alpha)-acetyl-L-methionine (s_4135) <=> H+ (s_0794) + N(alpha)-acetyl-L-methionine (s_4134) in the cytoplasm. N-Acetylmethionine transport via proton symport, no gene assigned.
- H+ (s_0796) + O(4)-phospho-L-tyrosine (s_4097) <=> H+ (s_0794) + O(4)-phospho-L-tyrosine (s_4096) in the cytoplasm. Phosphotyrosine transport via proton symport, no gene assigned.
- H+ (s_0796) + Ala-His (s_4050) <=> H+ (s_0794) + Ala-His (s_4051) in the cytoplasm. Ala-His transport via proton symport, encoded by DAL5 or PTR2.
- thymidine 3'-monophosphate (s_4045) <=> thymidine 3'-monophosphate (s_4044) in the cytoplasm. thymidine 3-monophosphate transport, no gene assigned. added after the Biolog update (PR #149); thymidine 3'-monophosphate_P Source
- thymidine 5'-monophosphate (s_4047) <=> thymidine 5'-monophosphate (s_4046) in the cytoplasm. thymidine 5-monophosphate transport, no gene assigned. added after the Biolog update (PR #149); thymidine 5'-monophosphate_P Source
- H+ (s_0796) + Gly-Glu (s_4059) <=> H+ (s_0794) + Gly-Glu (s_4060) in the cytoplasm. Gly-Glu transport via proton symport (extracellular to cytosol), encoded by DAL5 or PTR2. added after the Biolog update (PR #149); Gly-Glu_N Source
- 2',3'-cyclic GMP (s_4095) <=> 2',3'-cyclic GMP (s_4094) in the cytoplasm. 23cGMP transport via diffusion (extracellular to periplasm), no gene assigned.
- H+ (s_0796) + 2-phospho-D-glyceric acid (s_4141) <=> 2-phospho-D-glyceric acid (s_0188) + H+ (s_0794) in the cytoplasm. D-Glycerate 2-phosphate transport in/out via proton symport, no gene assigned.
- H+ (s_0796) + 3-phosphonato-D-glycerate(3-) (s_4142) <=> 3-phosphonato-D-glycerate(3-) (s_0260) + H+ (s_0794) in the cytoplasm. 3-Phospho-D-glycerate transport in/out via proton symport, no gene assigned.
- D-glucose 1-phosphate (s_4145) <=> D-glucose 1-phosphate (s_0567) in the cytoplasm. D-glucose 1-phosphate transport via diffusion, no gene assigned.
- carbamoyl phosphate (s_4146) <=> carbamoyl phosphate (s_0455) in the cytoplasm. carbamoyl phosphate nuclear transport via diffusion, no gene assigned.
- H+ (s_0796) + Met-Ala (s_4143) <=> H+ (s_0794) + Met-Ala (s_4144) in the cytoplasm. Met-Ala transport via proton symport (extracellular to cytosol), encoded by DAL5 or PTR2. added after the Biolog update (PR #149); Met-Ala_N Source
- H+ (s_0796) + 3-phospho-serine (s_4147) <=> 3-phospho-serine (s_0259) + H+ (s_0794) in the cytoplasm. O-Phospho-L-serine transport in via proton symport, no gene assigned.
- H+ (s_0796) + GMP (s_4148) <=> GMP (s_0782) + H+ (s_0794) in the cytoplasm. GMP transport via proton symport, no gene assigned.
- myo-inositol hexakisphosphate (s_4149) <=> myo-inositol hexakisphosphate (s_1158) in the cytoplasm. myo-inositol phosphate transport via diffusion (extracellular to periplasm), no gene assigned.
- D-glucose 6-phosphate (s_4150) <=> D-glucose 6-phosphate (s_0568) in the cytoplasm. D-glucose 6-phosphate transport, no gene assigned.
- UMP (s_4151) <=> UMP (s_1545) in the cytoplasm. UMP transport, no gene assigned.
- H+ (s_0796) + phosphoenolpyruvate (s_4152) <=> H+ (s_0794) + phosphoenolpyruvate (s_1360) in the cytoplasm. Phosphoenolpyruvate transport in via proton symport, no gene assigned.
- D-mannose 6-phosphate (s_4153) <=> D-mannose 6-phosphate (s_0574) in the cytoplasm. Mannose 6-phosphate transport via diffusion (extracellular to periplasm), no gene assigned.
- H+ (s_0796) + 6-phospho-D-gluconate (s_4155) <=> 6-phospho-D-gluconate (s_0340) + H+ (s_0794) in the cytoplasm. 6-Phospho-D-gluconate transport in/out via proton symport, no gene assigned.
- H+ (s_0796) + D-mannose 1-phosphate (s_4156) <=> D-mannose 1-phosphate (s_0573) + H+ (s_0794) in the cytoplasm. MAN1P transport in/out via proton symport, no gene assigned.
- 2 H+ (s_0796) + diphosphate (s_4157) <=> diphosphate (s_0633) + 2 H+ (s_0794) in the cytoplasm. Pyrophosphate transport in via proton symport, no gene assigned.
- choline phosphate (s_4158) <=> choline phosphate (s_0514) in the cytoplasm. Choline phosphate intracellular transport, no gene assigned. added after the Biolog update (PR #149); choline phosphate_P Source
- thiosulfate (s_4159) <=> thiosulfate (s_4113) in the cytoplasm. thiosulfate transport, no gene assigned.
- H+ (s_0796) + AMP (s_4160) <=> AMP (s_0423) + H+ (s_0794) in the cytoplasm. AMP transport in/out via proton symport, no gene assigned.
- 2',3'-cyclic AMP (s_4161) <=> 2',3'-cyclic AMP (s_0131) in the cytoplasm. 23cAMP transport via diffusion (extracellular to periplasm), no gene assigned.
- H+ (s_0796) + adenosine 2'-phosphate (s_4162) <=> adenosine 2'-phosphate (s_0389) + H+ (s_0794) in the cytoplasm. Adenosine- 2'-Monophosphate transport in via proton symport, no gene assigned.
- H+ (s_0796) + CMP (s_4163) <=> CMP (s_0526) + H+ (s_0794) in the cytoplasm. CMP transport in/out via proton symport, no gene assigned.
- D-Glucosamine (s_4164) <=> D-Glucosamine (s_3953) in the cytoplasm. D-glucosamine transport via diffusion (extracellular to periplasm), no gene assigned.
- glycerone (s_4167) <=> glycerone (s_0771) in the cytoplasm. Dihydroxyacetone transport via facilitated diffusion, no gene assigned.
- H+ (s_0796) + Ala-Leu (s_4168) <=> H+ (s_0794) + Ala-Leu (s_4169) in the cytoplasm. Ala-Leu transport via proton symport (extracellular to cytosol), encoded by DAL5 or PTR2. added after the Biolog update (PR #149); Ala-Leu_N Source
- H+ (s_0796) + Ala-Gly (s_4170) <=> H+ (s_0794) + Ala-Gly (s_4171) in the cytoplasm. L-alanylglycine transport via proton antiport, encoded by DAL5 or PTR2.
- N-acetyl-L-glutamate (s_4172) <=> N-acetyl-L-glutamate (s_4173) in the cytoplasm. N-acetyl-L-glutamate transport, no gene assigned. added after the Biolog update (PR #149); N-acetyl-L-glutamate_N Source
- H+ (s_0796) + lipoamide (s_4174) <=> H+ (s_0794) + lipoamide (s_4175) in the cytoplasm. Lipoamide transport via proton symport, no gene assigned.
- L-Methionine S-oxide (s_4176) <=> L-Methionine S-oxide (s_3837) in the cytoplasm. L-methionine S-oxide transport via diffusion (extracellular), no gene assigned.
- H+ (s_0796) + cysteamine (s_4074) <=> H+ (s_0794) + cysteamine (s_4073) in the cytoplasm. Cysteamine transport via proton antiport, no gene assigned.
- H+ (s_0796) + Ca(2+) (s_4199) <=> H+ (s_0794) + Ca(2+) (s_3880) in the cytoplasm. Ca(2+) transport, encoded by SMF1. added for BiomassUpdate (PR #174)
- chloride (s_4200) <=> chloride (s_3778) in the cytoplasm. chloride transport, encoded by BOR1. added for BiomassUpdate (PR #174)
- H+ (s_0796) + Cu2(+) (s_4201) <=> H+ (s_0794) + Cu2(+) (s_4019) in the cytoplasm. Cu2(+) transport, encoded by SMF1. added for BiomassUpdate (PR #174)
- H+ (s_0796) + Mn(2+) (s_4202) <=> H+ (s_0794) + Mn(2+) (s_3801) in the cytoplasm. Mn(2+) transport, encoded by ALR1. added for BiomassUpdate (PR #174)
- H+ (s_0796) + Zn(2+) (s_4203) <=> H+ (s_0794) + Zn(2+) (s_3822) in the cytoplasm. Zn(2+) transport, encoded by ZRT1 or ZRT2. added for BiomassUpdate (PR #174)
- H+ (s_0796) + Mg(2+) (s_4204) <=> H+ (s_0794) + Mg(2+) (s_4013) in the cytoplasm. Mg(2+) transport, encoded by HIP1 or ALR1. added for BiomassUpdate (PR #174)
- ethyl hexanoate (s_4221) <=> ethyl hexanoate (s_4226) in the cytoplasm. ethyl hexanoate transport, no gene assigned. added for FA ester pathways (PR #190)
- ethyl octanoate (s_4222) <=> ethyl octanoate (s_4227) in the cytoplasm. ethyl octanoate transport, no gene assigned. added for FA ester pathways (PR #190)
- ethyl butanoate (s_4223) <=> ethyl butanoate (s_4228) in the cytoplasm. ethyl butanoate transport, no gene assigned. added for FA ester pathways (PR #190)
- hexyl acetate (s_4224) => hexyl acetate (s_4229) in the cytoplasm. hexyl acetate transport, no gene assigned. added for FA ester pathways (PR #190)
- ethyl decanoate (s_4225) => ethyl decanoate (s_4230) in the cytoplasm. ethyl decanoate transport, no gene assigned. added for FA ester pathways (PR #190)
- propanal (s_4232) <=> propanal (s_4236) in the cytoplasm. propanal transport, cytosol, no gene assigned. added for FA ester pathways (PR #190)
- propanol (s_4233) <=> propanol (s_4237) in the cytoplasm. 1-propyl alcohol transport, cytosol, no gene assigned. added for FA ester pathways (PR #190)
- methional (s_4238) <=> methional (s_4242) in the cytoplasm. methional transport, cytosol, no gene assigned. added for FA ester pathways (PR #190)
- methionol (s_4239) <=> methionol (s_4243) in the cytoplasm. methionol transport, cytosol, no gene assigned. added for FA ester pathways (PR #190)
- (4-hydroxyphenyl)acetaldehyde (s_4244) <=> (4-hydroxyphenyl)acetaldehyde (s_4248) in the cytoplasm. (4-hydroxyphenyl)acetaldehyde transport, cytosol, no gene assigned. added for FA ester pathways (PR #190)
- tyrosol (s_4245) <=> tyrosol (s_4249) in the cytoplasm. tyrosol transport, cytosol, no gene assigned. added for FA ester pathways (PR #190)
- tyrosyl acetate (s_4254) => tyrosyl acetate (s_4255) in the cytoplasm. tyrosyl acetate transport, no gene assigned. added for FA ester pathways (PR #190)
- methionyl acetate (s_4256) => methionyl acetate (s_4257) in the cytoplasm. methionyl acetate transport, no gene assigned. added for FA ester pathways (PR #190)
- propyl acetate (s_4258) => propyl acetate (s_4259) in the cytoplasm. propyl acetate transport, no gene assigned. added for FA ester pathways (PR #190)
- ethyl (2S)-lactate (s_4271) <=> ethyl (2S)-lactate (s_4270) in the cytoplasm. ethyl-(2S)-lactate transport, no gene assigned. Volatile esters and polyphosphate curation (PR #337)
- ethyl (2R)-lactate (s_4273) <=> ethyl (2R)-lactate (s_4272) in the cytoplasm. ethyl-(2R)-lactate transport, no gene assigned. Volatile esters and polyphosphate curation (PR #337)
- diethyl succinate (s_4274) <=> diethyl succinate (s_4275) in the cytoplasm. diethyl-succinate transport, no gene assigned. Volatile esters and polyphosphate curation (PR #337)
- monoethyl succinate (s_4276) <=> monoethyl succinate (s_4277) in the cytoplasm. monoethyl-succinate transport, no gene assigned. Volatile esters and polyphosphate curation (PR #337)
- ethyl benzoate (s_4278) <=> ethyl benzoate (s_4279) in the cytoplasm. ethyl-benzoate transport, no gene assigned. Volatile esters and polyphosphate curation (PR #337)
- ethyl pyruvate (s_4280) <=> ethyl pyruvate (s_4281) in the cytoplasm. ethyl-pyruvate transport, no gene assigned. Volatile esters and polyphosphate curation (PR #337)
- benzyl acetate (s_4288) <=> benzyl acetate (s_4289) in the cytoplasm. benzyl-acetate transport, no gene assigned. Volatile esters and polyphosphate curation (PR #337)
- ethyl isobutyrate (s_4286) <=> ethyl isobutyrate (s_4287) in the cytoplasm. ethyl-isobutyrate transport, no gene assigned. Volatile esters and polyphosphate curation (PR #337)
- ethyl 2-methylbutyrate (s_4283) <=> ethyl 2-methylbutyrate (s_4284) in the cytoplasm. ethyl-2-methylbutyrate transport, no gene assigned. Volatile esters and polyphosphate curation (PR #337)

Genes: PMP1, PMP2, PMA1, PMA2, YND1, FCY2, FCY21, FCY22, FUN26, DAL5, ATO3, MEP1, MEP2, MEP3, TPN1, HXT15, HXT7, HXT6, HXT3, HXT13, HXT10, HXT4, HXT1, HXT5, HXT8, HXT9, HXT16, HXT2, HXT17, HXT11, MPH2, STL1, MPH3, GAL2, CIN10, AQY3, FPS1, AGP1, GAP1, TAT2, PUT4, DIP5, FET4, FET3, GNP1, AGP3, AGP2, BAP2, TAT1, BAP3, HIP1, LYP1, MUP1, MUP3, TMS1, FEN2, PHO89, PHO87, PHO90, PHO84, PHO91, NHX1, TRK1, TPO1, TPO4, MMP1, NHA1, DUR3, SAM3, TPO2, TPO3, SUL1, SUL2, THI7, NRT1, THI72, AQY2, AQY1, PTR2, SMF1, BOR1, ALR1, ZRT1, ZRT2